851.301 (emmamglass/PATHGENN): fatty acid beta-oxidation II (peroxisome)
Organism: Fusobacterium nucleatum
3 reactions and 4 genes.
The model file names no subsystems; reactions are grouped by the subsystem or pathway that their identifiers have in BiGG, VMH, KEGG or MetaCyc, so a group may be only a fragment of its pathway.
The model names genes by KEGG entries, such as fhw:RN87_07185. These are probably homologs, not this organism's own genes.

- Hexanoyl-CoA + O2 => (2E)-Hexenoyl-CoA + H2O2 in the cytosol. Acyl-Coa Oxidase (EC 1.3.3.6), encoded by fhw:RN87_07185 or fnu:FN1424 or fnu:FN1535 or psyt:DSAG12_01122.
- Myristoyl-CoA + O2 => (2E)-Tetradecenoyl-CoA + H2O2 in the cytosol. Acyl-Coa Oxidase (EC 1.3.3.6), encoded by psyt:DSAG12_01122.
- O2 + Palmitoyl-CoA => (2E)-Hexadecenoyl-CoA + H2O2 in the cytosol. Acyl-Coa Oxidase (EC 1.3.3.6), encoded by psyt:DSAG12_01122.

Genes: fhw:RN87_07185, fnu:FN1424, fnu:FN1535, psyt:DSAG12_01122